One subsystem of Lactobacillus apodemi DSM 16634 = JCM 16172 (Tjmoutinho/Lactobacillus), a genome-scale metabolic model of Ligilactobacillus apodemi DSM 16634 = JCM 16172: 7 reactions and 7 genes.
The model file names no subsystems; reactions are grouped by the subsystem or pathway that their identifiers have in BiGG, VMH, KEGG or MetaCyc, so a group may be only a fragment of its pathway.

1. ATP:6-deoxy-L-galactose 1-phosphotransferase, EC 2.7.1.52
   ATP + L-Fucose <=> ADP + H+ + L-Fucose 1-phosphate  (cytosol)
   Genes: 1423724_._4_._peg_._44

2. ATP:D-fructose 1-phosphotransferase, EC 2.7.1.3
   ATP + D-Fructose <=> ADP + H+ + D-fructose-1-phosphate  (cytosol)
   Genes: 1423724_._4_._peg_._1968

3. ATP:D-fructose-1-phosphate 6-phosphotransferase, EC 2.7.1.56
   ATP + D-fructose-1-phosphate <=> ADP + H+ + D-fructose-1,6-bisphosphate  (cytosol)
   Genes: 1423724_._4_._peg_._44 or 1423724_._4_._peg_._1615

4. D-Fructose 1-phosphate D-glyceraldehyde-3-phosphate-lyase, EC 4.1.2.13
   D-fructose-1-phosphate <=> Glycerone-phosphate + D-Glyceraldehyde  (cytosol)
   Genes: 1423724_._4_._peg_._2061

5. L-Rhamnulose-1-phosphate lactaldehyde-lyase, EC 4.1.2.19
   L-Rhamnulose 1-phosphate <=> Glycerone-phosphate + L-Lactaldehyde  (cytosol)
   Genes: 1423724_._4_._peg_._461

6. ATP:D-glyceraldehyde 3-phosphotransferase, EC 2.7.1.28
   ATP + D-Glyceraldehyde <=> ADP + H+ + Glyceraldehyde3-phosphate  (cytosol)
   Genes: 1423724_._4_._peg_._624

7. D-Mannose 6-phosphate 1,6-phosphomutase, EC 5.4.2.8
   D-mannose-6-phosphate <=> D-Mannose1-phosphate  (cytosol)
   Genes: 1423724_._4_._peg_._804

Genes: 1423724_._4_._peg_._624, 1423724_._4_._peg_._44, 1423724_._4_._peg_._1615, 1423724_._4_._peg_._1968, 1423724_._4_._peg_._2061, 1423724_._4_._peg_._461, 1423724_._4_._peg_._804

Subsystem: Fructose and mannose metabolism